dTDP-N-acetylviosamine biosynthesis in an organism or community that the file does not name
Subsystem of output_pathwaytools_HS (PaulineGHG/aucomana), a genome-scale metabolic model of an organism or community that the file does not name. It holds 3 reactions and 5 genes.

1. TDP-4-keto-6-deoxy-D-glucose transaminase
   2-oxoglutarate + dTDP-viosamine <=> L-glutamate + dTDP-4-dehydro-6-deoxy-α-D-glucopyranose  (cytosol)
   Genes: CP000802_1_4008

2. glucose-1-phosphate thymidylyltransferase
   dTTP + H+ + α-D-glucopyranose 1-phosphate => dTDP-α-D-glucose + diphosphate  (cytosol)
   Genes: (CP000802_1_2170) or (CP000802_1_4006)

3. dTDP-glucose 4,6-dehydratase
   dTDP-α-D-glucose => H2O + dTDP-4-dehydro-6-deoxy-α-D-glucopyranose  (cytosol)
   Genes: (CP000802_1_2171) or (CP000802_1_4005)

Genes: CP000802_1_4008, CP000802_1_2171, CP000802_1_4005, CP000802_1_2170, CP000802_1_4006